Glutathione metabolism in Streptococcus equi subsp. zooepidemicus
Subsystem of 40041.89 (emmamglass/PATHGENN), a genome-scale metabolic model of Streptococcus equi subsp. zooepidemicus. It holds 4 reactions and 4 genes.
The model file names no subsystems; reactions are grouped by the subsystem or pathway that their identifiers have in BiGG, VMH, KEGG or MetaCyc, so a group may be only a fragment of its pathway.
The model names genes by KEGG entries, such as seq:SZO_10470. These are probably homologs, not this organism's own genes.

- R-S-Cysteinylglycine + H2O <=> R-S-Alanine + Glycine in the cytosol. Cytosol Aminopeptidase (EC 3.4.11.1, 3.4.11.2, 3.4.11.23), encoded by seq:SZO_10470.
- Cys-Gly + H2O <=> Glycine + L-Cysteine in the cytosol. L-cysteinylglycine dipeptidase (EC 3.4.11.1, 3.4.11.2, 3.4.11.23), encoded by seq:SZO_10470.
- H2O2 + 2 GSH => 2 H2O + Oxidized glutathione in the cytosol. GLUTATHIONE PEROXIDASE 6 (EC 1.11.1.9), encoded by sez:Sez_0712.
- NADPH + H+ + Oxidized glutathione <=> NADP + 2 GSH in the cytosol. Glutathione Reductase (Nadph) (EC 1.6.4.2, 1.8.1.7), encoded by llm:llmg_2331 or seu:SEQ_0994.